One subsystem of KBase model GCF_000009065.1, a genome-scale metabolic model of Yersinia pestis CO92: 7 reactions and 4 genes.
The model file names no subsystems; reactions are grouped by the subsystem or pathway that their identifiers have in BiGG, VMH, KEGG or MetaCyc, so a group may be only a fragment of its pathway.

1. Undecaprenyl-diphosphate phosphohydrolase, EC 3.6.1.27
   H2O + Bactoprenyl diphosphate => Phosphate + 2 H+ + Undecaprenylphosphate  (cytosol)
   Genes: bacA
   KEGG R05627

2. UDPMurAc(oyl-L-Ala-D-gamma-Glu-L-Lys-D-Ala-D-Ala):undecaprenyl-phosphate phospho-N-acetylmuramoyl-pentapeptide-transferase, EC 2.7.8.13
   Undecaprenylphosphate + UDPMurAc(oyl-L-Ala-D-gamma-Glu-L-Lys-D-Ala-D-Ala) <=> UMP + MurAc(oyl-L-Ala-D-gamma-Glu-L-Lys-D-Ala-D-Ala)-diphospho- undecaprenol  (cytosol)
   Genes: mraY
   KEGG R05629

3. UDP-N-acetylmuramoyl-L-alanyl-gamma-D-glutamyl-meso-2,6-diaminopimeloyl-D-alanyl-D-alanine:undecaprenyl-phosphate phospho-N-acetylmuramoyl-pentapeptide-transferase, EC 2.7.8.13
   Undecaprenylphosphate + UDP-N-acetylmuramoyl-L-alanyl-D-glutamyl-6-carboxy-L-lysyl-D-alanyl- D-alanine <=> UMP + Undecaprenyl-diphospho-N-acetylmuramoyl-L-alanyl-D-glutamyl-meso-2-6-diaminopimeloyl-D-alanyl-D-alanine  (cytosol)
   Genes: mraY
   KEGG R05630

4. UDP-N-acetyl-D-glucosamine:undecaprenyl-diphospho-N-acetylmuramoyl-L-alanyl-gamma-D-glutamyl-meso-2,6-diaminopimeloyl-D-alanyl-D-alanine 4-beta-N-acetylglucosaminlytransferase, EC 2.4.1.227
   UDP-N-acetylglucosamine + Undecaprenyl-diphospho-N-acetylmuramoyl-L-alanyl-D-glutamyl-meso-2-6-diaminopimeloyl-D-alanyl-D-alanine <=> UDP + Undecaprenyl-diphospho-N-acetylmuramoyl--N-acetylglucosamine-L-ala-D-glu-meso-2-6-diaminopimeloyl-D-ala-D-ala  (cytosol)
   Genes: murG
   KEGG R05032

5. Undecaprenyl-diphospho-N-acetylmuramoyl-(N-acetylglucosamine)-, EC 6.3.1.2
   ATP + NH3 + Undecaprenyl-diphospho-N-acetylmuramoyl--N-acetylglucosamine-L-ala-D-glu-meso-2-6-diaminopimeloyl-D-ala-D-ala => ADP + Phosphate + H+ + Undecaprenyl-diphospho-N-acetylmuramoyl-(N-acetylglucosamine)-L-alanyl-D-glutaminyl-meso-2,6-diaminopimeloyl-D-alanyl-D-alanine  (cytosol)
   Genes: glnA

6. UDP-N-acetyl-D-glucosamine:N-acetyl-alpha-D-muramyl(oyl-L-Ala-gamma-D-Glu-L-Lys-D-Ala-D-Ala)-diphosphoundecaprenol 4-beta-N-acetylglucosaminlytransferase, EC 2.4.1.227
   UDP-N-acetylglucosamine + MurAc(oyl-L-Ala-D-gamma-Glu-L-Lys-D-Ala-D-Ala)-diphospho- undecaprenol <=> UDP + Undecaprenyl-diphospho-N-acetylmuramoyl-(N-acetylglucosamine)-L-alanyl-gamma-D-glutamyl-L-lysyl-D-alanyl-D-alanine  (cytosol)
   Genes: murG
   KEGG R05662

7. Undecaprenyl-diphospho-N-acetylmuramoyl-(N-acetylglucosamine)-L-alanyl-gamma-D-glutamyl-L-lysyl-D-alanyl-D-alanine:ammonia ligase (ADP-forming), EC 6.3.5.-
   ATP + NH3 + Undecaprenyl-diphospho-N-acetylmuramoyl-(N-acetylglucosamine)-L-alanyl-gamma-D-glutamyl-L-lysyl-D-alanyl-D-alanine => ADP + Phosphate + H+ + Undecaprenyl-diphospho-N-acetylmuramoyl-(N-acetylglucosamine)-L-alanyl-D-isoglutaminyl-L-lysyl-D-alanyl-D-alanine  (cytosol)
   Genes: glnA
   KEGG R05030

Subsystem: Peptidoglycan biosynthesis